One subsystem of Haemophilus_influenzae_Rd_KW20_SEED_model (yw595/SEED), a genome-scale metabolic model of Haemophilus influenzae Rd KW20: 8 reactions and 3 genes.

1. Palmitate:CoA ligase (AMP-forming), EC 6.2.1.3
   ATP + CoA + H+ + Palmitate => PPi + AMP + Palmitoyl-CoA  (cytosol)
   Genes: (peg.2) or (peg.364)

2. myristoyl-CoA:acetylCoA C-myristoyltransferase, EC 2.3.1.16
   Acetyl-CoA + Myristoyl-CoA <=> CoA + 3-Oxopalmitoyl-CoA  (cytosol)
   Genes: peg.739

3. Hexanoyl-CoA:acetyl-CoA C-acyltransferase, EC 2.3.1.16
   Acetyl-CoA + Hexanoyl-CoA <=> CoA + 3-Oxooctanoyl-CoA  (cytosol)
   Genes: peg.739

4. Acetyl-CoA:acetyl-CoA C-acetyltransferase, EC 2.3.1.9
   Acetyl-CoA + Butyryl-CoA <=> CoA + 3-Oxohexanoyl-CoA  (cytosol)
   Genes: peg.739

5. Decanoyl-CoA:acetyl-CoA C-acyltransferase, EC 2.3.1.16
   Acetyl-CoA + Decanoyl-CoA <=> CoA + 3-Oxododecanoyl-CoA  (cytosol)
   Genes: peg.739

6. Lauroyl-CoA:acetyl-CoA C-acyltransferase, EC 2.3.1.16
   Acetyl-CoA + Lauroyl-CoA <=> CoA + 3-Oxotetradecanoyl-CoA  (cytosol)
   Genes: peg.739

7. Acetyl-CoA:acetyl-CoA C-acetyltransferase, EC 2.3.1.9
   2 Acetyl-CoA <=> CoA + Acetoacetyl-CoA  (cytosol)
   Genes: peg.739

8. Octanoyl-CoA:acetyl-CoA C-acyltransferase, EC 2.3.1.16
   Acetyl-CoA + Octanoyl-CoA <=> CoA + 3-Oxodecanoyl-CoA  (cytosol)
   Genes: peg.739

Subsystem: n-Phenylalkanoic acid degradation